One subsystem of iPfu, Genome-scale metabolic model of Pyrococcus furiosus Strain DSM 3638 (zhanglab/GEM-iPfu), a genome-scale metabolic model of an organism or community that the file does not name: 3 reactions and 5 genes.

1. 2-methylmaleate hydratase, EC 4.2.1.35
   H2O + Citraconic acid <-> D-erythro-3-Methylmalate  (cytosol)
   Genes: (PF1680 and PF1679) or (PF0939 and PF0938)
   Evidence: PMID 17767731, 17449626

2. (2R,3S)-3-methylmalate:NAD+ oxidoreductase, EC 1.1.1.85
   NAD + D-erythro-3-Methylmalate -> NADH + CO2 + Proton (H+) + 2-Oxobutanoate  (cytosol)
   Genes: PF0940

3. (R)-Citramalate synthase, EC 2.3.1.182
   H2O + Pyruvate (Pyr) + Acetyl-CoA (AcCoA) <-> Coenzyme A (CoA) + D-Citramalate  (cytosol)
   Note: "fill the gap to produce 2-oxobutanoate (from pyruvate), to complete the biosynthesis of isoleucine. However, till now, no pyrococcus have this gene in the genome."

Genes: PF0940, PF1680, PF1679, PF0939, PF0938

Subsystem: "Branch-chain amino acids metabolism, Valine, leucine and isoleucine biosynthesis"